One subsystem of AGORA2 Rhodococcus erythropolis SK121, a genome-scale metabolic model of Rhodococcus erythropolis SK121, version 2.01: 10 reactions and 14 genes.

1. 4-hydroxy-tetrahydrodipicolinate synthase
   L-Aspartate 4-semialdehyde + Pyruvate ⇌ 4-hydroxy-tetrahydrodipicolinate + H2O + H+  (cytosol)
   Genes: 596309.3.1945.peg or 596309.3.2435.peg or 596309.3.6090.peg or 596309.3.6421.peg

2. 4-hydroxy-tetrahydrodipicolinate reductase
   4-hydroxy-tetrahydrodipicolinate + H+ + NADH ⇌ H2O + NAD+ + 2,3,4,5-Tetrahydrodipicolinate  (cytosol)
   Genes: 596309.3.2476.peg

3. tetrahydrodipicolinate succinylase, EC 2.3.1.117
   H2O + Succinyl-CoA + 2,3,4,5-Tetrahydrodipicolinate → CoA + N-Succinyl-2-L-amino-6-oxoheptanedioate  (cytosol)
   Genes: 596309.3.5274.peg

4. succinyldiaminopimelate transaminase, EC 2.6.1.17
   2-Oxoglutarate + N-Succinyl-LL-2,6-diaminoheptanedioate ⇌ L-glutamate + N-Succinyl-2-L-amino-6-oxoheptanedioate  (cytosol)
   Genes: 596309.3.5298_9.peg

5. Acetyl-L,L-diaminopimelate aminotransferase, EC 2.6.1.-
   2-Oxoglutarate + N6-Acetyl-LL-2,6-diaminoheptanedioate ⇌ N Acetyl L 2 amino 6 oxopimelate + L-glutamate  (cytosol)
   Genes: 596309.3.3914.peg or 596309.3.5471.peg

6. N-acetyl-L,L-diaminopimelate deacetylase, EC 3.5.1.47
   H2O + N6-Acetyl-LL-2,6-diaminoheptanedioate ⇌ LL-2,6-Diaminoheptanedioate + Acetate  (cytosol)
   Genes: 596309.3.2402_17.peg

7. diaminopimelate epimerase, EC 5.1.1.7
   LL-2,6-Diaminoheptanedioate ⇌ meso-2,6-Diaminoheptanedioate  (cytosol)
   Genes: RHOER0001_RS11650

8. L-Lysine:oxygen 2-oxidoreductase (decarboxylating)
   L-lysine + O2 → 5-Aminopentanamide + CO2 + H2O  (cytosol)
   Genes: RHOER0001_RS06975

9. 5-Aminopentanamide amidohydrolase, EC 3.5.1.30
   5-Aminopentanamide + H2O → 5-Aminopentanoate + Ammonium  (cytosol)
   Genes: RHOER0001_RS06970

10. succinyl-diaminopimelate desuccinylase, EC 3.5.1.18
   H2O + N-Succinyl-LL-2,6-diaminoheptanedioate → LL-2,6-Diaminoheptanedioate + Succinate  (cytosol)
   Genes: 596309.3.5275.peg

Subsystem: Lysine metabolism